One subsystem of Path2Models BMID000000141310, a genome-scale metabolic model of Propionibacterium acnes (strain KPA171202 / DSM 16379): 29 reactions and 53 genes.
The model assigns no subsystems; reactions are grouped by the KEGG pathway of their KEGG reaction, so a group may be only a fragment of its pathway. Arrows are two-way because the pipeline did not curate directions.

- 2 H(+) + CO(2) + 2 reduced ferredoxin + succinyl-CoA(5-) <-> CoA + 2 oxidized ferredoxin + 2-oxoglutarate in the intracellular. 2-oxoglutarate:ferredoxin oxidoreductase (decarboxylating) (EC 1.2.7.3), encoded by PPA1904 or PPA1905 or PPA0693 or PPA1227 or PPA1261 or PPA1721.
- CO(2) + 2-oxoglutarate + NADPH <-> NADP(+) + isocitrate(3-) in the intracellular. Isocitrate:NADP+ oxidoreductase (decarboxylating) (EC 1.1.1.42), encoded by PPA1738.
- H2O + cis-aconitate(3-) <-> isocitrate(3-) in the intracellular. isocitrate hydro-lyase (cis-aconitate-forming) (EC 4.2.1.3), encoded by PPA1061.
- H(+) + malonyl-CoA(5-) + NADPH <-> CoA + 3-oxopropanoate + NADP(+) in the intracellular. 3-oxopropanoate:NADP+ oxidoreductase (CoA-malonylating) (EC 1.2.1.-, 1.2.1.18, 1.2.1.75), encoded by PPA0461.
- (6R)-5,10-methylenetetrahydrofolate + NADP(+) <-> (6R)-5,10-methenyltetrahydrofolate + NADPH in the intracellular. 5,10-methylenetetrahydrofolate:NADP+ oxidoreductase (EC 1.5.1.5), encoded by PPA1743 or MetaCyc_GHO9_1761_MONOMER.
- H2O + (6R)-5,10-methenyltetrahydrofolate <-> H(+) + 10-formyltetrahydrofolate(2-) in the intracellular. 5,10-Methenyltetrahydrofolate 5-hydrolase (decyclizing) (EC 3.5.4.9, 6.3.4.3), encoded by PPA1743 or MetaCyc_GHO9_47_MONOMER or MetaCyc_GHO9_1761_MONOMER.
- ATP + formate + (6S)-5,6,7,8-tetrahydrofolate <-> 10-formyltetrahydrofolate(2-) + ADP + phosphate in the intracellular. Formate:tetrahydrofolate ligase (ADP-forming) (EC 3.5.4.9, 6.3.4.3), encoded by PPA0049 or PPA1747 or PPA1748 or MetaCyc_GHO9_47_MONOMER.
- H(+) + CO(2) + reduced ferredoxin + acetyl-CoA(4-) <-> CoA + oxidized ferredoxin + pyruvate in the intracellular. pyruvate:ferredoxin 2-oxidoreductase (CoA-acetylating) (EC 1.2.7.-, 1.2.7.1), encoded by PPA0989 or PPA1227 or PPA1721 or PPA2092 or PPA2093 or PPA2094 or PPA0162 or MetaCyc_GHO9_1919_MONOMER.
- pyruvate + ATP + phosphate <-> H(+) + diphosphate(3-) + AMP + phosphoenolpyruvate in the intracellular. ATP:pyruvate,phosphate phosphotransferase (EC 2.7.9.1), encoded by PPA2048 or MetaCyc_GHO9_2059_MONOMER.
- H2O + pyruvate + ATP <-> 2 H(+) + AMP + phosphoenolpyruvate + phosphate in the intracellular. ATP:pyruvate,water phosphotransferase (EC 2.7.9.2), encoded by PPA0769 or MetaCyc_GHO9_2059_MONOMER.
- diphosphate(3-) + AMP + acetyl-CoA(4-) <-> CoA + acetate + ATP in the intracellular. Acetate:CoA ligase (AMP-forming) (EC 6.2.1.1), encoded by PPA0909 or PPA0910 or MetaCyc_GHO9_918_MONOMER or MetaCyc_GHO9_919_MONOMER.
- acetyl phosphate(2-) + ADP <-> acetate + ATP in the intracellular. ATP:acetate phosphotransferase (EC 2.7.2.1, 2.7.2.15), no gene assigned.
- pyruvate + ATP + bicarbonate <-> H(+) + oxaloacetate + ADP + phosphate in the intracellular. Pyruvate:carbon-dioxide ligase (ADP-forming) (EC 6.4.1.1), encoded by PPA2008.
- H(+) + NADH(2-) + oxaloacetate <-> NAD(+) + (S)-malate in the intracellular. (S)-malate:NAD+ oxidoreductase (EC 1.1.1.299, 1.1.1.37, 1.1.1.38), encoded by PPA1740 or MetaCyc_GHO9_1758_MONOMER.
- H2O + fumarate(2-) <-> (S)-malate in the intracellular. (S)-malate hydro-lyase (fumarate-forming) (EC 4.2.1.2), encoded by PPA2292 or MetaCyc_GHO9_2303_MONOMER.
- succinyl-CoA(5-) + (S)-malate <-> (S)-malyl-CoA + succinate(2-) in the intracellular. succinyl-CoA:malate CoA-transferase (EC 2.8.3.-), encoded by PPA1754 or PPA1755.
- ADP + phosphate + succinyl-CoA(5-) <-> CoA + succinate(2-) + ATP in the intracellular. Succinate:CoA ligase (ADP-forming) (EC 6.2.1.4, 6.2.1.5), encoded by PPA1754 or PPA1755.
- H(+) + succinate(2-) + FAD <-> H(+) + FADH2 + fumarate(2-) in the intracellular. Succinate:(acceptor) oxidoreductase (EC 1.3.5.1, 1.3.99.1), encoded by PPA0950 or PPA0951 or PPA0952 or PPA1437 or PPA1438 or PPA1439.
- H(+) + NADH(2-) + (6R)-5,10-methylenetetrahydrofolate <-> 5-methyltetrahydrofolate(2-) + NAD(+) in the intracellular. 5-methyltetrahydrofolate:NAD+ oxidoreductase (EC 1.5.1.20), no gene assigned.
- CoA + citrate + ATP <-> acetyl-CoA(4-) + oxaloacetate + ADP + phosphate in the intracellular. acetyl-CoA:oxaloacetate C-acetyltransferase [(pro-S)-carboxymethyl-forming, ADP-phosphorylating] (EC 2.3.3.8, 4.1.3.6), encoded by PPA1423 or PPA2272 or PPA1919.
- H(+) + malonyl-CoA(5-) + ADP + phosphate <-> acetyl-CoA(4-) + ATP + bicarbonate in the intracellular. Acetyl-CoA:carbon-dioxide ligase (ADP-forming) (EC 6.4.1.2), encoded by PPA1719.
- H(+) + (S)-methylmalonyl-CoA(5-) + ADP + phosphate <-> ATP + bicarbonate + propionyl-CoA(4-) in the intracellular. Propanoyl-CoA:carbon-dioxide ligase (ADP-forming) (EC 6.4.1.3), encoded by PPA1707.
- CoA + acetyl phosphate(2-) <-> acetyl-CoA(4-) + phosphate in the intracellular. acetyl-CoA:phosphate acetyltransferase (EC 2.3.1.8), no gene assigned.
- H2O + cis-aconitate(3-) <-> citrate in the intracellular. citrate hydro-lyase (cis-aconitate-forming) (EC 4.2.1.3, 4.2.1.4), encoded by PPA1061 or MetaCyc_GHO9_1070_MONOMER.
- H2O + crotonoyl-CoA(4-) <-> (S)-3-hydroxybutanoyl-CoA(4-) in the intracellular. (S)-3-Hydroxybutanoyl-CoA hydro-lyase (EC 4.2.1.-, 4.2.1.116, 4.2.1.17, 4.2.1.55), encoded by PPA1899 or MetaCyc_GHO9_1914_MONOMER.
- succinyl-CoA(5-) <-> (R)-methylmalonyl-CoA(5-) in the intracellular. (R)-Methylmalonyl-CoA CoA-carbonylmutase (EC 5.4.99.2), encoded by PPA0595 or PPA0596.
- (R)-methylmalonyl-CoA(5-) <-> (S)-methylmalonyl-CoA(5-) in the intracellular. Methylmalonyl-CoA epimerase (EC 5.1.99.1), encoded by PPA1104.
- H2O + acryloyl-CoA(4-) <-> 3-hydroxypropanoyl-CoA(4-) in the intracellular. 3-Hydroxypropionyl-CoA hydro-lyase (EC 4.2.1.116, 4.2.1.17), encoded by PPA1899.
- (3S)-citramalyl-CoA(5-) <-> mesaconyl-C4-CoA + H2O in the intracellular. (3S)-citramalyl-CoA hydro-lyase (mesaconyl-C4-CoA-forming), encoded by PPA2185.

Genes: PPA0909, PPA0910, MetaCyc_GHO9_918_MONOMER, MetaCyc_GHO9_919_MONOMER, PPA1904, PPA1905, PPA0693, PPA1227, PPA1261, PPA1721, PPA1754, PPA1755, PPA2292, MetaCyc_GHO9_2303_MONOMER, PPA1061, MetaCyc_GHO9_1070_MONOMER, PPA1740, MetaCyc_GHO9_1758_MONOMER, PPA1899, MetaCyc_GHO9_1914_MONOMER, PPA0595, PPA0596, PPA1104, PPA1707, PPA1738, PPA2048, MetaCyc_GHO9_2059_MONOMER, PPA0461, PPA0950, PPA0951, PPA0952, PPA1437, PPA1438, PPA1439, PPA1743, MetaCyc_GHO9_47_MONOMER, MetaCyc_GHO9_1761_MONOMER, PPA0049, PPA1747, PPA1748, PPA1719, PPA0989, PPA2092, PPA2093, PPA2094, PPA0162, MetaCyc_GHO9_1919_MONOMER, PPA1423, PPA2272, PPA1919, PPA2008, PPA0769, PPA2185

Subsystem: Carbon fixation pathways in prokaryotes